Phosphatidylethanolamine Biosynthesis PE(18:3(9Z,12Z,15Z)/20:3(5Z,8Z,11Z)) (SMP0015360, PW016232)

Organism: Homo sapiens
Category: Metabolite Pathway / Metabolic

Summary
Phosphatidylethanolamines (PE) are a class of phospholipids that incorporate a phosphoric acid headgroup into a diacylglycerol backbone. They are the second most abundant phospholipid in eukaryotic cell membranes, and contrary to phosphatidylcholine, it is concentrated with phosphatidylserine in the cell membrane's inner leaflet. In Homo sapiens, there exist two phosphatidylethanolamine biosynthesis pathways. In the visualization, all enzymes that are dark green in colour are membrane-localized. The first pathway synthesizes phosphatidylethanolamine from ethanolamine via the Kennedy pathway. First, the cytosol-localized enzyme choline/ethanolamine kinase catalyzes the conversion of choline into phosphocholine. Second, choline-phosphate cytidylyltransferase, localized to the endoplasmic reticulum membrane, catalyzes the conversion of phosphocholine to CDP-choline. Last, choline/ethanolaminephosphotransferase catalyzes phosphatidylcholine biosynthesis from CDP-choline. It requires either magnesium or manganese ions as cofactors. Phosphatidylethanolamine is also synthesized from phosphatidylserine at the mitochondrial inner membrane by phosphatidylserine decarboxylase. Phosphatidylserine, itself, is synthesized using a base-exchange reaction with phosphatidylcholine. This reaction is catalyzed by phosphatidylserine synthase which is located in the endoplasmic reticulum membrane.

Reactions
1. Ethanolamine + Adenosine triphosphate => Adenosine diphosphate + Hydrogen Ion + O-Phosphoethanolamine; catalysed by Choline kinase alpha (CHKA); EC 2.7.1.82
2. Cytidine triphosphate + O-Phosphoethanolamine => CDP-Ethanolamine + Pyrophosphate; catalysed by Ethanolamine-phosphate cytidylyltransferase (PCYT2); EC 2.7.7.14
3. CDP-Ethanolamine + DG(18:3(9Z,12Z,15Z)/20:3(5Z,8Z,11Z)/0:0) => Cytidine monophosphate + PE(18:3(9Z,12Z,15Z)/20:3(5Z,8Z,11Z)); catalysed by Choline/ethanolaminephosphotransferase 1 (CEPT1)
4. PC(18:3(9Z,12Z,15Z)/20:3(5Z,8Z,11Z)) + L-Serine => PS(18:3(9Z,12Z,15Z)/20:3(5Z,8Z,11Z)) + Choline; catalysed by Phosphatidylserine synthase 1 (PTDSS1); EC 2.7.8.-
5. PS(18:3(9Z,12Z,15Z)/20:3(5Z,8Z,11Z)) => PE(18:3(9Z,12Z,15Z)/20:3(5Z,8Z,11Z)) + Carbon dioxide; catalysed by Phosphatidylserine decarboxylase proenzyme (PISD)

Linked pathways
Phosphatidylcholine Biosynthesis via PC(18:3(9Z,12Z,15Z)/20:3(5Z,8Z,11Z))

Proteins
Phosphatidylserine synthase 1 (PTDSS1, P48651); Phosphatidylserine decarboxylase proenzyme (PISD, Q9UG56); Ethanolamine-phosphate cytidylyltransferase (PCYT2, Q99447); Choline/ethanolaminephosphotransferase 1 (CEPT1, Q9Y6K0); Choline kinase alpha (CHKA, P35790)

Metabolites
Adenosine diphosphate; Adenosine triphosphate; CDP-Ethanolamine; Carbon dioxide; Choline; Cytidine monophosphate; Cytidine triphosphate; DG(18:3(9Z,12Z,15Z)/20:3(5Z,8Z,11Z)/0:0); Ethanolamine; Hydrogen Ion; L-Serine; O-Phosphoethanolamine; PC(18:3(9Z,12Z,15Z)/20:3(5Z,8Z,11Z)); PE(18:3(9Z,12Z,15Z)/20:3(5Z,8Z,11Z)); PS(18:3(9Z,12Z,15Z)/20:3(5Z,8Z,11Z)); Pyrophosphate

References
PMID 22791820, PMID 10893425, PMID 19915674, PMID 1618328, PMID 16554811, PMID 15489334, PMID 9083101, PMID 14702039